Porphyrin and chlorophyll metabolism in Parahaemophilus parainfluenzae
Subsystem of 729.347 (emmamglass/Bacterial_Pathogens_GENRE_Database), a genome-scale metabolic model of Parahaemophilus parainfluenzae. It holds 25 reactions and 30 genes.
The model file names no subsystems; reactions are grouped by the subsystem or pathway that their identifiers have in BiGG, VMH, KEGG or MetaCyc, so a group may be only a fragment of its pathway.
Gene identifiers with a prefix, such as pth:PTH_0951, appear to be sequence matches in KEGG and can belong to other species.

1. S-Adenosyl-L-Methionine:Cobalt-Precorrin-5B (C1)-Methyltransferase, EC 2.1.1.195
   Cobalt-precorrin 5B + S-Adenosyl-L-methionine <-> Cobalt-precorrin 6 + S-Adenosyl-homocysteine + H+  (cytosol)
   Genes: pth:PTH_0951 or fpra:CG447_11805 or fpa:FPR_29210 or fpr:FP2_02770

2. S-Adenosyl-L-methionine:precorrin-3B C17-methyltransferase, EC 2.1.1.131
   Precorrin 3B + S-Adenosyl-L-methionine <-> Precorrin 4 + S-Adenosyl-homocysteine + 2 H+  (cytosol)
   Genes: fva:FV113G1_14560

3. precorrin-3B C17-methyltransferase, EC 2.1.1.131
   Cobalt-precorrin 3 + S-Adenosyl-L-methionine <-> Cobalt-precorrin 4 + S-Adenosyl-homocysteine + H+  (cytosol)
   Genes: fva:FV113G1_14560

4. Uroporphyrinogen Methyltransferase, EC 2.1.1.107
   2 S-Adenosyl-L-methionine + UroporphyrinogenIII <-> Precorrin 2 + 2 S-Adenosyl-homocysteine + H+  (cytosol)
   Genes: hpr:PARA_04980

5. Anaerobic Cobalt Chelatase, EC 4.99.1.3
   Co2+ + Sirohydrochlorin <-> Cobalt-precorrin 2 + 2 H+  (cytosol)
   Genes: kal:KALB_1452

6. Ferroxidase, Iron Ii:Oxygen Oxidoreductase, EC 1.16.3.1
   4 Fe2+ + O2 + 4 H+ <-> 4 fe3 + 2 H2O  (cytosol)
   Genes: buq:AC233_12070 or pbor:BSF38_03864 or vin:AKJ08_2367 or saci:Sinac_7157

7. precorrin-8X methylmutase, EC 5.4.1.2, 5.4.99.60
   Cobalt-precorrin 8 <-> Cobyrinate + H+  (cytosol)
   Genes: riv:Riv7116_4739

8. Precorrin 8X 11,12-methylmutase, EC 5.4.1.2, 5.4.99.61
   Precorrin 8 + 3 H+ <-> Hydrogenobyrinate  (cytosol)
   Genes: riv:Riv7116_4739

9. rxn11665
   Mg-Protoporphyrin IX 13-monomethyl ester + H2O + A <-> 13(1)-Hydroxy-Mg-protoporphyrin IX 13-monomethyl ester + AH2  (cytosol)
   Genes: mfv:Mfer_1028 or rva:Rvan_2078 or cyj:Cyan7822_3999

10. rxn11666
   13(1)-Hydroxy-Mg-protoporphyrin IX 13-monomethyl ester + A <-> 13(1)-Oxo-Mg-protoporphyrin IX 13-monomethyl ester + AH2  (cytosol)
   Genes: mfv:Mfer_1028 or rva:Rvan_2078 or cyj:Cyan7822_3999

11. rxn11667
   13(1)-Oxo-Mg-protoporphyrin IX 13-monomethyl ester + A <-> Divinylprotochlorophyllide + AH2  (cytosol)
   Genes: mfv:Mfer_1028 or rva:Rvan_2078 or cyj:Cyan7822_3999

12. RXN-10642, EC 4.1.1.37
   UroporphyrinogenI + 4 H+ -> CoproporphyrinogenI + 4 CO2  (cytosol)
   Genes: hpr:PARA_08740

13. Bilirubin:oxygen oxidoreductase, EC 1.3.3.5
   2 Bilirubin + O2 -> 2 Biliverdin + 2 H2O  (cytosol)
   Genes: pue:FV140_01735

14. CobT, EC 2.4.2.21
   Dimethylbenzimidazole + Nicotinate ribonucleotide <-> alpha-Ribazole 5'-phosphate + H+ + Niacin  (cytosol)
   Genes: bpl:BURPS1106A_1037

15. 5-Aminolevulinate hydro-lyase(adding 5-aminolevulinate and, EC 4.2.1.24
   2 5-Aminolevulinate -> Porphobilinogen + 2 H2O + H+  (cytosol)
   Genes: hpr:PARA_02090

16. (4-[2-carboxyethyl]-3-[carboxymethyl]pyrrol-2-yl)methyltransferase (hydrolysing), EC 2.5.1.61, 4.3.1.8
   H2O + 4 Porphobilinogen -> Hydroxymethylbilane + 4 NH3  (cytosol)
   Genes: hpr:PARA_04960

17. Hydroxymethylbilane hydro-lyase(cyclizing), EC 4.2.1.75
   Hydroxymethylbilane <-> UroporphyrinogenIII + H2O  (cytosol)
   Genes: mlt:VC82_1483 or hpr:PARA_04970

18. Uroporphyrinogen Iii Decarboxylase, EC 4.1.1.37
   4 H+ + UroporphyrinogenIII -> 4 CO2 + CoproporphyrinogenIII  (cytosol)
   Genes: hpr:PARA_08740

19. Coproporphyrinogen-Iii:S-Adenosyl-L-Methionine Oxidoreductase(Decarboxylating), EC 1.3.98.3, 1.3.99.22
   CoproporphyrinogenIII + 2 S-Adenosyl-L-methionine <-> 2 5'-Deoxyadenosine + 2 CO2 + 2 L-Methionine + ProtoporphyrinogenIX  (cytosol)
   Genes: toc:Toce_0904 or hpr:PARA_08360

20. protoporphyrinogen IX:menaquinone oxidoreductase, EC 1.3.5.3
   ProtoporphyrinogenIX + 3 mql7 <-> Protoporphyrin + 3 Menaquinol  (cytosol)
   Genes: hpr:PARA_04470

21. Magnesium-protoporphyrin IX chelatase, EC 6.6.1.1
   Mg + H2O + ATP + Protoporphyrin <-> Mg-protoporphyrin IX + ADP + Phosphate + 3 H+  (cytosol)
   Genes: geh:HYN69_05475

22. FCLT, EC 4.99.1.1
   Protoporphyrin + Fe2+ <-> Heme + 2 H+  (cytosol)
   Genes: hpr:PARA_19700

23. Glutamate--Trna Ligase, EC 6.1.1.17, 6.1.1.24
   L-Glutamate + tRNA-Glu + ATP <-> L-Glutamyl-tRNA-Glu + PPi + AMP + H+  (cytosol)
   Genes: hpr:PARA_10460

24. L-Glutamate-Semialdehyde: Nadp+ Oxidoreductase(L-Glutamyl-Trna(Glu)-Forming), EC 1.2.1.70
   NADPH + H+ + L-Glutamyl-tRNA-Glu <-> L-Glutamate1-semialdehyde + NADP + tRNA-Glu  (cytosol)
   Genes: hpr:PARA_19220

25. (S)-4-Amino-5-oxopentanoate 4,5-aminomutase, EC 5.4.3.8
   L-Glutamate1-semialdehyde <-> 5-Aminolevulinate  (cytosol)
   Genes: hpr:PARA_17330

Genes: hpr:PARA_02090, hpr:PARA_10460, hpr:PARA_19220, pth:PTH_0951, fpra:CG447_11805, fpa:FPR_29210, fpr:FP2_02770, fva:FV113G1_14560, hpr:PARA_04960, hpr:PARA_04470, geh:HYN69_05475, kal:KALB_1452, buq:AC233_12070, pbor:BSF38_03864, vin:AKJ08_2367, saci:Sinac_7157, mlt:VC82_1483, hpr:PARA_04970, hpr:PARA_19700, hpr:PARA_04980, riv:Riv7116_4739, mfv:Mfer_1028, rva:Rvan_2078, cyj:Cyan7822_3999, hpr:PARA_17330, toc:Toce_0904, hpr:PARA_08360, hpr:PARA_08740, pue:FV140_01735, bpl:BURPS1106A_1037